# De Novo Triacylglycerol Biosynthesis TG(18:3(9Z,12Z,15Z)/20:2(11Z,14Z)/22:2(13Z,16Z)) (SMP0075899, PW076915)

Organism: Bos taurus
Category: Metabolic

## Description
A triglyceride (TG, triacylglycerol, TAG, or triacylglyceride) is an ester derived from glycerol and three fatty acids. Triglycerides are the main constituents of body fat in humans and other animals, as well as vegetable fat. They are also present in the blood to enable the bidirectional transference of adipose fat and blood glucose from the liver, and are a major component of human skin oils (Wikipedia). De novo biosynthesis of triglycerides is also known as the phosphatidic acid pathway, and it is mainly associated with the liver and adipose tissue. All membrane-localized enzymes are coloured dark green in the image. First, dihydroxyacetone phosphate (or glycerone phosphate) from glycolysis is used by the cytosolic enzyme glycerol-3-phosphate dehydrogenase [NAD(+)] to synthesize sn-glycerol 3-phosphate. Second, the mitochondrial outer membrane enzyme glycerol-3-phosphate acyltransferase esterifies an acyl-group to the sn-1 position of sn-glycerol 3-phosphate to form 1-acyl-sn-glycerol 3-phosphate (lysophosphatidic acid or LPA). The next three steps are localized to the endoplasmic reticulum membrane. The enzyme 1-acyl-sn-glycerol-3-phosphate acyltransferase converts LPA into phosphatidic acid (1,2-diacyl-sn-glycerol 3-phosphate) by esterifying an acyl-group to the sn-2 position of the glycerol backbone. Next, magnesium-dependent phosphatidate phosphatase catalyzes the conversion of phosphatidic acid into diacylglycerol. Last, the enzyme diacylglycerol O-acyltransferase synthesizes triacylglycerol from diacylglycerol and a fatty acyl-CoA.

## Steps
1. NADH + Dihydroxyacetone phosphate + Hydrogen Ion => NAD + Glycerol 3-phosphate; catalyst: Glycerol-3-phosphate dehydrogenase [NAD(+)], cytoplasmic (GPD1)
2. alpha-Linolenoyl-CoA + Glycerol 3-phosphate => Coenzyme A + LPA(18:3(9Z,12Z,15Z)/0:0); catalyst: Dihydroxyacetone phosphate acyltransferase (GNPAT)
3. Transport: LPA(18:3(9Z,12Z,15Z)/0:0) [Mitochondrial Outer Membrane] => LPA(18:3(9Z,12Z,15Z)/0:0) [Endoplasmic Reticulum Membrane]
4. LPA(18:3(9Z,12Z,15Z)/0:0) + Eicosadienoyl-CoA => Coenzyme A + PA(18:3(9Z,12Z,15Z)/20:2(11Z,14Z)); catalyst: 1-acyl-sn-glycerol-3-phosphate acyltransferase alpha (AGPAT1)
5. Water + PA(18:3(9Z,12Z,15Z)/20:2(11Z,14Z)) => DG(18:3(9Z,12Z,15Z)/20:2(11Z,14Z)/0:0) + Phosphate; catalyst: Lipin 1 (LPIN1)
6. DG(18:3(9Z,12Z,15Z)/20:2(11Z,14Z)/0:0) + Docosadienoyl-CoA => Coenzyme A + TG(18:3(9Z,12Z,15Z)/20:2(11Z,14Z)/22:2(13Z,16Z)); catalyst: Diacylglycerol O-acyltransferase 1 (DGAT1)

## Linked pathways
Glycolysis via Dihydroxyacetone phosphate

## Proteins
Glycerol-3-phosphate dehydrogenase [NAD(+)], cytoplasmic (GPD1, Q5EA88); Dihydroxyacetone phosphate acyltransferase (GNPAT, A4IF87); Lipin 1 (LPIN1, E1BPE8); Diacylglycerol O-acyltransferase 1 (DGAT1, Q8MK44); 1-acyl-sn-glycerol-3-phosphate acyltransferase alpha (AGPAT1, Q95JH2)

## Metabolites
Coenzyme A; DG(18:3(9Z,12Z,15Z)/20:2(11Z,14Z)/0:0); Dihydroxyacetone phosphate; Docosadienoyl-CoA; Eicosadienoyl-CoA; Glycerol 3-phosphate; Hydrogen Ion; LPA(18:3(9Z,12Z,15Z)/0:0); NAD; NADH; PA(18:3(9Z,12Z,15Z)/20:2(11Z,14Z)); Phosphate; TG(18:3(9Z,12Z,15Z)/20:2(11Z,14Z)/22:2(13Z,16Z)); Water; alpha-Linolenoyl-CoA